One subsystem of 160.25 (emmamglass/PATHGENN), a genome-scale metabolic model of Treponema pallidum: 3 reactions and 4 genes.
The model file names no subsystems; reactions are grouped by the subsystem or pathway that their identifiers have in BiGG, VMH, KEGG or MetaCyc, so a group may be only a fragment of its pathway.
Gene identifiers with a prefix, such as fnc:HMPREF0946_01282, appear to be sequence matches in KEGG and can belong to other species.

1. 5,10-methylenetetrahydromethanopterin:glycine hydroxymethyltransferase, EC 2.1.2.-, 2.1.2.1
   H4MPT + L-Serine ⇌ 5,10-Methylenetetrahydromethanopterin + H2O + Glycine  (cytosol)
   Genes: fnc:HMPREF0946_01282 or tpw:TPANIC_0329

2. Fructose-Bisphosphate Aldolase, Putative, EC 4.1.2.13
   Glycerone-phosphate + Glyceraldehyde3-phosphate ⇌ D-fructose-1,6-bisphosphate  (cytosol)
   Genes: tpa:TP_0662

3. Phosphofructokinase, EC 2.7.1.11
   ATP + D-fructose-6-phosphate ⇌ ADP + H+ + D-fructose-1,6-bisphosphate  (cytosol)
   Genes: tpa:TP_0108

Subsystem: Methane metabolism